One subsystem of AGORA2 Escherichia coli MP021017 2, a genome-scale metabolic model of Escherichia coli MP021017 2, version 2.01: 13 reactions and 14 genes.

1. adenylsuccinate lyase, EC 4.3.2.2
   N6-(1,2-Dicarboxyethyl)-AMP <-> AMP + Fumarate  (cytosol)
   Genes: (ECMP0210172_RS07180 or WP_001687451.1) or (ECMP0210172_RS07180 or WP_001687451.1)
   Rhea 16856; KEGG R01083; MetaNetX MNXR95493

2. adenylosuccinate lyase, EC 4.3.2.2
   (S)-2-[5-Amino-1-(5-phospho-D-ribosyl)imidazole-4-carboxamido]succinate <-> 5-Amino-1-(5-Phospho-D-ribosyl)imidazole-4-carboxamide + Fumarate  (cytosol)
   Genes: (ECMP0210172_RS07180 or WP_001687451.1) or (WP_001687451.1 or ECMP0210172_RS07180)
   MetaNetX MNXR95494

3. Phosphoribosylaminoimidazolecarboxamide Formyltransferase, EC 2.1.2.3
   10-Formyltetrahydrofolate + 5-Amino-1-(5-Phospho-D-ribosyl)imidazole-4-carboxamide <-> 5-Formamido-1-(5-phospho-D-ribosyl)imidazole-4-carboxamide + 5,6,7,8-Tetrahydrofolate  (cytosol)
   Genes: 1116058.3.4737_12.peg
   Rhea 22195; KEGG R04560; MetaNetX MNXR95639

4. IMP Cyclohydrolase, EC 2.1.2.3, 3.5.4.10
   H2O + IMP <-> 5-Formamido-1-(5-phospho-D-ribosyl)imidazole-4-carboxamide  (cytosol)
   Genes: 1116058.3.4737_12.peg
   Rhea 18448; KEGG R01127; MetaNetX MNXR100783

5. Glutamine Phosphoribosyldiphosphate Amidotransferase, EC 2.4.2.14
   L-glutamine + H2O + 5-Phospho-alpha-D-ribose 1-diphosphate -> L-glutamate + Diphosphate + 5-Phospho-beta-D-ribosylamine  (cytosol)
   Genes: 1116058.3.2763.peg
   Rhea 14908; KEGG R01072; MetaNetX MNXR100287

6. phosphoribosylglycinamide synthetase, EC 6.3.4.13
   ATP + Glycine + 5-Phospho-beta-D-ribosylamine -> ADP + N1-(5-Phospho-D-ribosyl)glycinamide + H+ + phosphate  (cytosol)
   Genes: 1116058.3.4736.peg
   MetaNetX MNXR69784

7. phosphoribosylglycinamide formyltransferase, irreversible, EC 2.1.2.2
   10-Formyltetrahydrofolate + N1-(5-Phospho-D-ribosyl)glycinamide -> N2-Formyl-N1-(5-phospho-D-ribosyl)glycinamide + H+ + 5,6,7,8-Tetrahydrofolate  (cytosol)
   Genes: 1116058.3.2247_4.peg or 1116058.3.2964_3.peg
   MetaNetX MNXR2551

8. Phosphoribosylformylglycinamidine Synthase, EC 6.3.5.3
   ATP + N2-Formyl-N1-(5-phospho-D-ribosyl)glycinamide + L-glutamine + H2O -> ADP + 2-(Formamido)-N1-(5-phospho-D-ribosyl)acetamidine + L-glutamate + H+ + phosphate  (cytosol)
   Genes: 1116058.3.3044_5_6.peg or 1116058.3.3044_5_6.peg
   MetaNetX MNXR103165

9. phosphoribosylaminoimidazole synthase, EC 6.3.3.1
   ATP + 2-(Formamido)-N1-(5-phospho-D-ribosyl)acetamidine -> ADP + 5-amino-1-(5-phospho-D-ribosyl)imidazole + 2 H+ + phosphate  (cytosol)
   Genes: 1116058.3.2963_8.peg
   MetaNetX MNXR103157

10. Phosphoribosylaminoimidazole carboxylase, EC 4.1.1.21
   5-amino-1-(5-phospho-D-ribosyl)imidazole + ATP + Bicarbonate -> 5-amino-1-(5-phospho-D-ribosyl)imidazole-4-carboxylate + ADP + H+ + phosphate  (cytosol)
   Genes: 1116058.3.750_9.peg
   MetaNetX MNXR79878

11. phosphoribosylaminoimidazolesuccinocarboxamide synthase, EC 6.3.2.6
   5-amino-1-(5-phospho-D-ribosyl)imidazole-4-carboxylate + L-aspartate + ATP -> (S)-2-[5-Amino-1-(5-phospho-D-ribosyl)imidazole-4-carboxamido]succinate + ADP + H+ + phosphate  (cytosol)
   Genes: 1116058.3.2935_10.peg
   MetaNetX MNXR103158

12. GAR transformylase-T, EC 2.1.2.-
   ATP + Formate + N1-(5-Phospho-D-ribosyl)glycinamide -> ADP + N2-Formyl-N1-(5-phospho-D-ribosyl)glycinamide + H+ + phosphate  (cytosol)
   Genes: WP_000173449.1 or ECMP0210172_RS11395
   MetaNetX MNXR2552

13. Insosine Kinase, EC 2.7.1.73
   ATP + Inosine -> ADP + H+ + IMP  (cytosol)
   Genes: ECMP0210172_RS03605
   Rhea 21143; KEGG R01131; MetaNetX MNXR100845

Genes: ECMP0210172_RS07180, WP_001687451.1, 1116058.3.4737_12.peg, 1116058.3.750_9.peg, 1116058.3.2247_4.peg, 1116058.3.2964_3.peg, WP_000173449.1, ECMP0210172_RS11395, 1116058.3.2763.peg, ECMP0210172_RS03605, 1116058.3.4736.peg, 1116058.3.2963_8.peg, 1116058.3.2935_10.peg, 1116058.3.3044_5_6.peg

Subsystem: Purine synthesis